Cardiolipin Biosynthesis CL(16:0/18:0/22:5(4Z,7Z,10Z,13Z,16Z)/20:3(11Z,14Z,17Z)) (SMP0206049)

Organism: Homo sapiens
Category: Metabolic

Description:
Cardiolipin (CL) is an important component of the inner mitochondrial membrane where it constitutes about 20% of the total lipid composition. It is essential for the optimal function of numerous enzymes that are involved in mitochondrial energy metabolism (Wikipedia). Cardiolipin biosynthesis occurs mainly in the mitochondria, but there also exists an alternative synthesis route for CDP-diacylglycerol that takes place in the endoplasmic reticulum. This second route may supplement this pathway. All membrane-localized enzymes are coloured dark green in the image. First, dihydroxyacetone phosphate (or glycerone phosphate) from glycolysis is used by the cytosolic enzyme glycerol-3-phosphate dehydrogenase [NAD(+)] to synthesize sn-glycerol 3-phosphate. Second, the mitochondrial outer membrane enzyme glycerol-3-phosphate acyltransferase esterifies an acyl-group to the sn-1 position of sn-glycerol 3-phosphate to form 1-acyl-sn-glycerol 3-phosphate (lysophosphatidic acid or LPA). Third, the enzyme 1-acyl-sn-glycerol-3-phosphate acyltransferase converts LPA into phosphatidic acid (PA or 1,2-diacyl-sn-glycerol 3-phosphate) by esterifying an acyl-group to the sn-2 position of the glycerol backbone. PA is then transferred to the inner mitochondrial membrane to continue cardiolipin synthesis. Fourth, magnesium-dependent phosphatidate cytidylyltransferase catalyzes the conversion of PA into CDP-diacylglycerol. Fifth, CDP-diacylglycerol--glycerol-3-phosphate 3-phosphatidyltransferase synthesizes phosphatidylglycerophosphate (PGP). Sixth, phosphatidylglycerophosphatase and protein-tyrosine phosphatase dephosphorylates PGP to form phosphatidylglycerol (PG). Last, cardiolipin synthase catalyzes the synthesis of cardiolipin by transferring a phosphatidyl group from a second CDP-diacylglycerol to PG. It requires a divalent metal cation cofactor.

Reactions among these elements:
1. Dihydroxyacetone phosphate + NADH => Glycerol 3-phosphate + NAD; enzyme: Glycerol-3-phosphate dehydrogenase [NAD(+)], cytoplasmic (GPD1)
2. LysoPA(16:0/0:0) + Stearoyl-CoA => PA(16:0/18:0) + Coenzyme A; enzyme: 1-Acyl-sn-glycerol-3-phosphate acyltransferase epsilon (AGPAT5)
3. Cytidine triphosphate + PA(16:0/18:0) => Pyrophosphate + CDP-DG(16:0/18:0); enzyme: Phosphatidate cytidylyltransferase 2 (CDS2)
4. CDP-DG(16:0/18:0) + Glycerol 3-phosphate => PGP(16:0/18:0) + Cytidine monophosphate; enzyme: CDP-diacylglycerol--glycerol-3-phosphate 3-phosphatidyltransferase, mitochondrial (PGS1)

Proteins:
Glycerol-3-phosphate dehydrogenase [NAD(+)], cytoplasmic (GPD1, P21695); 1-Acyl-sn-glycerol-3-phosphate acyltransferase epsilon (AGPAT5, Q9NUQ2); Phosphatidate cytidylyltransferase 2 (CDS2, O95674); CDP-diacylglycerol--glycerol-3-phosphate 3-phosphatidyltransferase, mitochondrial (PGS1, Q32NB8); Phosphatidylglycerophosphatase and protein-tyrosine phosphatase 1 (PTPMT1, Q8WUK0); Cardiolipin synthase (CRLS1, Q9UJA2); Glycerol-3-phosphate acyltransferase

Genes in the diagram:
GPAM

Metabolites:
CDP-DG(16:0/18:0); Coenzyme A; Cytidine monophosphate; Cytidine triphosphate; Dihydroxyacetone phosphate; Glycerol 3-phosphate; Hydrogen Ion; LysoPA(16:0/0:0); NAD; NADH; PA(16:0/18:0); PG(16:0/16:0); PGP(16:0/18:0); Phosphate; Pyrophosphate; Stearoyl-CoA; Water

References:
PMID 16678169, PMID 21173190, PMID 22409430, PMID 18238778, PMID 16460752, PMID 24549054, PMID 7772607, PMID 14702039, PMID 17974005